PWY-8017-2 in [Clostridium] innocuum
Subsystem of I46 (AGStecher/OMM12-Resource), a genome-scale metabolic model of [Clostridium] innocuum. It holds 12 reactions and 4 genes.

reaction | equation | compartment | EC | gene rule | PMID
rxn00483_c0: L-Tryptophan:2-oxoglutarate aminotransferase | 2-Oxoglutarate + L-Tryptophan ⇌ L-Glutamate + Indolepyruvate | cytosol | 2.6.1.1, 2.6.1.57, 2.6.1.27 | QQR28024_1 | -
rxn01947_c0: 5-Hydroxy-L-tryptophan:2-oxoglutarate aminotransferase | 2-Oxoglutarate + 5-Hydroxy-L-tryptophan ⇌ L-Glutamate + 5-Hydroxyindolepyruvate | cytosol | 2.6.1.1, 2.6.1.57, 2.6.1.27 | QQR28024_1 | -
rxn01447_c0: Indolelactate:NAD+ oxidoreductase | NAD + Indolelactate ⇌ H+ + NADH + Indolepyruvate | cytosol | 1.1.1.110, 1.1.1.222 | QQR26568_1 | -
rxn00997_c0: Phenyllactate:NAD+ oxidoreductase | NAD + PLCT ⇌ H+ + NADH + Phenylpyruvate | cytosol | 1.1.1.110, 1.1.1.222 | QQR26568_1 | -
rxn00998_c0: Phenyllactate:NADP+ oxidoreductase | NADP + PLCT ⇌ H+ + NADPH + Phenylpyruvate | cytosol | 1.1.1.110, 1.1.1.222 | QQR26568_1 | -
rxn02392_c0: 4-hydroxyphenyllactate:NAD+ oxidoreductase | NAD + HPL ⇌ H+ + NADH + p-hydroxyphenylpyruvate | cytosol | 1.1.1.110, 1.1.1.222 | QQR26568_1 | -
rxn02393_c0: (R)-3-(4-hydroxyphenyl)lactate:NAD+ 2-oxidoreductase | NAD + (R)-3-(4-Hydroxyphenyl)lactate ⇌ H+ + NADH + p-hydroxyphenylpyruvate | cytosol | 1.1.1.110, 1.1.1.222 | QQR26568_1 | -
rxn02394_c0: 4-Hydroxyphenyllactate:NADP+ oxidoreductase | NADP + HPL ⇌ H+ + NADPH + p-hydroxyphenylpyruvate | cytosol | 1.1.1.110, 1.1.1.222 | QQR26568_1 | -
rxn02395_c0: (R)-3-(4-hydroxyphenyl)lactate:NADP+ 2-oxidoreductase | NADP + (R)-3-(4-Hydroxyphenyl)lactate ⇌ H+ + NADPH + p-hydroxyphenylpyruvate | cytosol | 1.1.1.110, 1.1.1.222 | QQR26568_1 | -
rxn40746_c0: 3-(aryl)acrylate reductase | ETF-Reduced + (E)-Cinnamate → H+ + ETF-Oxidized + Phenylpropanoate | cytosol | 1.3.8.15 | QQR26027_1 or QQR27379_1 | -
rxn45361_c0: 3-(aryl)acrylate reductase | ETF-Reduced + (2E)-3-(1H-indol-3-yl)prop-2-enoate → H+ + ETF-Oxidized + 3-(1H-indol-3-yl)propanoate | cytosol | 1.3.8.15 | QQR26027_1 or QQR27379_1 | -
rxn46031_c0: 3-(aryl)acrylate reductase | ETF-Reduced + 4-Coumarate → H+ + ETF-Oxidized + Phloretate | cytosol | 1.3.8.15 | QQR26027_1 or QQR27379_1 | -

Genes: QQR28024_1, QQR26568_1, QQR26027_1, QQR27379_1